Phenylalanine metabolism in Enterococcus faecalis B1290
Subsystem of AGORA2 Enterococcus faecalis B1290, a genome-scale metabolic model of Enterococcus faecalis B1290, version 2.01. It holds 11 reactions and 14 genes.

- D-Erythrose 4-phosphate + Water + Phosphoenolpyruvate => 2-Dehydro-3-deoxy-D-arabino-heptonate 7-phosphate + hydrogenphosphate in the cytosol. 3-deoxy-D-arabino-heptulosonate 7-phosphate synthetase (EC 4.1.2.15), encoded by QAG_RS06580 and unknown genes. MetaNetX MNXR1486.
- 2-Dehydro-3-deoxy-D-arabino-heptonate 7-phosphate => 3-Dehydroquinate + hydrogenphosphate in the cytosol. 3-dehydroquinate synthase (EC 4.2.3.4), encoded by QAG_RS06585. MetaNetX MNXR1594.
- 3-Dehydroquinate => 3-Dehydroshikimate + Water in the cytosol. 3-dehydroquinate dehydratase, irreversible (EC 4.2.1.10), encoded by QAG_RS07380. MetaNetX MNXR55233.
- 3-Dehydroshikimate + proton + Nicotinamide adenine dinucleotide phosphate - reduced <=> Nicotinamide adenine dinucleotide phosphate + Shikimate in the cytosol. shikimate dehydrogenase (EC 1.1.1.25), encoded by QAG_RS06575. MetaNetX MNXR55917.
- ATP + Shikimate => ADP + proton + Shikimate 5-phosphate in the cytosol. shikimate kinase (EC 2.7.1.71), encoded by 1151209.3.494_1.peg. MetaNetX MNXR4842.
- Phosphoenolpyruvate + Shikimate 5-phosphate <=> 5-O-(1-Carboxyvinyl)-3-phosphoshikimate + hydrogenphosphate in the cytosol. 3-phosphoshikimate 1-carboxyvinyltransferase (EC 2.5.1.19), encoded by 1151209.3.493.peg. MetaNetX MNXR4464.
- 5-O-(1-Carboxyvinyl)-3-phosphoshikimate => chorismate + hydrogenphosphate in the cytosol. chorismate synthase (EC 4.2.3.5), encoded by 1151209.3.491.peg. MetaNetX MNXR1160.
- chorismate => Prephenate in the cytosol. chorismate mutase (EC 5.4.99.5), encoded by 1151209.3.13_10.peg or 1151209.3.2266_10.peg or 1151209.3.2813_10.peg. MetaNetX MNXR1159.
- L-Arogenate + Oxaloacetate <=> L-aspartate + Prephenate in the cytosol. L-arogenate:2-oxoglutarate aminotransferase (EC 2.6.1.57), encoded by 1151209.3.1204_21.peg or 1151209.3.1858_21.peg or 1151209.3.2728_21.peg. MetaNetX MNXR8691.
- proton + Prephenate => Carbon dioxide + Water + keto-phenylpyruvate in the cytosol. prephenate dehydratase (EC 4.2.1.51), encoded by 1151209.3.495_13.peg. MetaNetX MNXR4404.
- 2-Oxoglutarate + L-phenylalanine <=> L-glutamate + keto-phenylpyruvate in the cytosol. Phenylalanine Transaminase (EC 2.6.1.1, 2.6.1.42, 2.6.1.5, 2.6.1.57, 2.6.1.58, 2.6.1.9), encoded by 1151209.3.1204_21.peg or 1151209.3.1858_21.peg or 1151209.3.2728_21.peg. Rhea 25155; KEGG R00694; MetaNetX MNXR102631.

Genes: 1151209.3.13_10.peg, 1151209.3.2266_10.peg, 1151209.3.2813_10.peg, 1151209.3.491.peg, QAG_RS06580, QAG_RS06585, QAG_RS07380, 1151209.3.1204_21.peg, 1151209.3.1858_21.peg, 1151209.3.2728_21.peg, 1151209.3.495_13.peg, 1151209.3.493.peg, QAG_RS06575, 1151209.3.494_1.peg